# Phosphatidylcholine Biosynthesis PC(14:1(9Z)/20:0) (SMP0014257, PW015128)

Organism: Homo sapiens
Category: Metabolite Pathway / Metabolic

## Description
Phosphatidylcholines (PC) are a class of phospholipids that incorporate a phosphocholine headgroup into a diacylglycerol backbone. They are the most abundant phospholipid in eukaryotic cell membranes and has both structural and signalling roles. In eukaryotes, there exist two phosphatidylcholine biosynthesis pathways: the Kennedy pathway and the methylation pathway. The Kennedy pathway begins with the direct phosphorylation of free choline into phosphocholine followed by conversion into CDP-choline and subsequently phosphatidylcholine. It is the major synthesis route in animals. The methylation pathway involves the 3 successive methylations of phosphatidylethanolamine to form phosphatidylcholine. The first reaction of the Kennedy pathway involves the cytosol-localized enzyme choline/ethanolamine kinase catalyzing the conversion of choline into phosphocholine. Second, choline-phosphate cytidylyltransferase, localized to the endoplasmic reticulum membrane, catalyzes the conversion of phosphocholine to CDP-choline. Last, choline/ethanolaminephosphotransferase catalyzes phosphatidylcholine biosynthesis from CDP-choline. It requires either magnesium or manganese ions as cofactors. A parallel Kennedy pathway forms phosphatidylethanolamine from ethanolamine - the only difference being a different enzyme, ethanolamine-phosphate cytidylyltransferase, catalyzing the second step. Phosphatidylethanolamine is also synthesized from phosphatidylserine in the mitochondrial membrane by phosphatidylserine decarboxylase. Phosphatidylethanolamine funnels into the methylation pathway in which phosphatidylethanolamine N-methyltransferase (PEMT) then catalyzes three sequential N-methylation steps to convert phosphatidylethanolamine to phosphatidylcholine. PEMT uses S-adenosyl-L-methionine as a methyl donor.

## Reactions
1. Ethanolamine + Adenosine triphosphate => Adenosine diphosphate + Hydrogen Ion + O-Phosphoethanolamine; enzyme: Choline kinase alpha (CHKA); EC 2.7.1.82
2. Cytidine triphosphate + O-Phosphoethanolamine => CDP-Ethanolamine + Pyrophosphate; enzyme: Ethanolamine-phosphate cytidylyltransferase (PCYT2); EC 2.7.7.14
3. CDP-Ethanolamine + DG(14:1(9Z)/20:0/0:0) => Cytidine monophosphate + PE(14:1(9Z)/20:0); enzyme: Choline/ethanolaminephosphotransferase 1 (CEPT1)
4. PE(14:1(9Z)/20:0) + S-Adenosylmethionine => S-Adenosylhomocysteine + PE-NMe(14:1(9Z)/20:0); enzyme: Phosphatidylethanolamine N-methyltransferase (PEMT)
5. PE-NMe(14:1(9Z)/20:0) + S-Adenosylmethionine => S-Adenosylhomocysteine + PE-NMe2(14:1(9Z)/20:0); enzyme: Phosphatidylethanolamine N-methyltransferase (PEMT); EC 2.1.1.71
6. S-Adenosylmethionine + PE-NMe2(14:1(9Z)/20:0) => S-Adenosylhomocysteine + PC(14:1(9Z)/20:0); enzyme: Phosphatidylethanolamine N-methyltransferase (PEMT); EC 2.1.1.71
7. Choline + Adenosine triphosphate => Adenosine diphosphate + Phosphorylcholine; enzyme: Choline kinase alpha (CHKA)
8. Cytidine triphosphate + Phosphorylcholine => CDP-Choline + Pyrophosphate; enzyme: Choline-phosphate cytidylyltransferase A (PCYT1A); EC 2.7.7.15
9. DG(14:1(9Z)/20:0/0:0) + CDP-Choline => Cytidine monophosphate + PC(14:1(9Z)/20:0) + Hydrogen Ion; enzyme: Choline/ethanolaminephosphotransferase 1 (CEPT1)
10. PS(14:1(9Z)/20:0) => PE(14:1(9Z)/20:0) + Carbon dioxide; enzyme: Phosphatidylserine decarboxylase proenzyme (PISD)

## Proteins
Phosphatidylethanolamine N-methyltransferase (PEMT, Q9UBM1); Phosphatidylserine decarboxylase proenzyme (PISD, Q9UG56); Ethanolamine-phosphate cytidylyltransferase (PCYT2, Q99447); Choline/ethanolaminephosphotransferase 1 (CEPT1, Q9Y6K0); Choline kinase alpha (CHKA, P35790); Choline-phosphate cytidylyltransferase A (PCYT1A, P49585)

## Metabolites
Adenosine diphosphate; Adenosine triphosphate; CDP-Choline; CDP-Ethanolamine; Carbon dioxide; Choline; Cytidine monophosphate; Cytidine triphosphate; DG(14:1(9Z)/20:0/0:0); Ethanolamine; Hydrogen Ion; O-Phosphoethanolamine; PC(14:1(9Z)/20:0); PE(14:1(9Z)/20:0); PE-NMe(14:1(9Z)/20:0); PE-NMe2(14:1(9Z)/20:0); PS(14:1(9Z)/20:0); Phosphorylcholine; Pyrophosphate; S-Adenosylhomocysteine; S-Adenosylmethionine

## References
PMID 19915674, PMID 22791820, PMID 10893425, PMID 24387990, PMID 24387991, PMID 7918629, PMID 9083101, PMID 14702039